Carbon fixation in photosynthetic organisms in Streptococcus gallolyticus
Subsystem of 315405.0 (lanl/friendlyNets), a genome-scale metabolic model of Streptococcus gallolyticus. It holds 3 reactions and 3 genes.
The model file names no subsystems; reactions are grouped by the subsystem or pathway that their identifiers have in BiGG, VMH, KEGG or MetaCyc, so a group may be only a fragment of its pathway.

1. Sedoheptulose 1,7-bisphosphate D-glyceraldehyde-3-phosphate-lyase, EC 4.1.2.-, 4.1.2.13
   Sedoheptulose 1,7-bisphosphate <=> D-Erythrose4-phosphate + Glycerone-phosphate  (cytosol)
   Genes: QIX73688.1

2. D-Fructose 6-phosphate:D-glyceraldehyde-3-phosphate glycolaldehyde transferase, EC 2.2.1.1
   D-fructose-6-phosphate + Glyceraldehyde3-phosphate <=> D-Xylulose5-phosphate + D-Erythrose4-phosphate  (cytosol)
   Genes: QIX73793.1 or QIX73332.1

3. D-fructose-6-phosphate D-erythrose-4-phosphate-lyase (adding phosphate, acetyl-phosphate-forming), EC 4.1.2.22
   6-O-phosphonato-beta-D-fructofuranose + Phosphate => H2O + Acetylphosphate + D-Erythrose4-phosphate  (cytosol)

Genes: QIX73688.1, QIX73793.1, QIX73332.1